enterocyte_VMH_v3 (Anna-cell/mimeco): Nucleotides
Organism: Homo sapiens
14 reactions and 5 genes.
The model file names no subsystems; reactions are grouped by the subsystem or pathway that their identifiers have in BiGG, VMH, KEGG or MetaCyc, so a group may be only a fragment of its pathway.

reaction | equation | compartment | EC | gene rule | PMID
cytidylate kinase (dCMP,dCTP) | dCMP + dCTP ⇌ 2 dCDP | cytosol | - | CMPK1 | -
cytidylate kinase (dCMP,UTP) | UTP + dCMP ⇌ dCDP + UDP | cytosol | - | CMPK1 | -
cytidylate kinase (dCMP)(GTP) | GTP + dCMP ⇌ GDP + dCDP | cytosol | - | AK5 or AK5 | -
cytidylate kinase (CMP,dCTP) | CMP + dCTP ⇌ CDP + dCDP | cytosol | - | CMPK1 | -
cytidylate kinase (CMP)(GTP) | GTP + CMP ⇌ GDP + CDP | cytosol | - | AK5 or AK5 | -
cytidylate kinase (CMP,UTP) | CMP + UTP ⇌ CDP + UDP | cytosol | - | CMPK1 | -
UMP kinase (CTP) | CTP + UMP ⇌ CDP + UDP | cytosol | - | CMPK1 | -
deoxyguanosine kinase | ATP(4-) + Deoxyguanosine → H+ + ADP + dGMP | mitochondrion | 2.7.1.113, 2.7.1.145, 2.7.1.74 | DGUOK or DGUOK or DGUOK or DGUOK or DGUOK | -
nucleoside-diphosphatase (UDP), endoplasmic reticulum | UDP + H2O → H+ + phosphate + UMP | endoplasmic reticulum | 3.1.3.2, 3.6.1.5, 3.6.1.6 | - | -
nucleoside-diphosphatase (dUDP) | H2O + dUDP → H+ + phosphate + dUMP | cytosol | 3.6.1.23 | DTYMK | -
nucleoside-diphosphate kinase (ATP:GDP), mitochondrial | ATP(4-) + GDP ⇌ ADP + GTP | mitochondrion | 2.7.4.6 | NME4 | -
nucleoside-diphosphate kinase (ATP:dTDP), mitochondrial | ATP(4-) + dTDP ⇌ ADP + dTTP | mitochondrion | 2.7.4.6 | NME4 | -
UMP kinase (UTP) | UTP + UMP ⇌ 2 UDP | cytosol | - | CMPK1 | -
UMP kinase (GTP) | GTP + UMP ⇌ GDP + UDP | cytosol | - | CMPK1 | -